One subsystem of Bacillus_cereus_03BB108_SEED_model (yw595/SEED), a genome-scale metabolic model of Bacillus cereus 03BB108: 4 reactions and 5 genes.
The model file names no subsystems; reactions are grouped by the subsystem or pathway that their identifiers have in BiGG, VMH, KEGG or MetaCyc, so a group may be only a fragment of its pathway.

1. 6-Carboxyhexanoyl-CoA:L-alanine C-carboxyhexanoyltransferase, EC 2.3.1.47
   L-Alanine + H+ + Pimeloyl-CoA => CoA + CO2 + 8-Amino-7-oxononanoate  (cytosol)
   Genes: peg.4844

2. S-Adenosyl-L-methionine:8-amino-7-oxononanoate aminotransferase, EC 2.6.1.62
   S-Adenosyl-L-methionine + 8-Amino-7-oxononanoate <=> 7-8-Diaminononanoate + S-Adenosyl-4-methylthio-2-oxobutanoate  (cytosol)
   Genes: (peg.4068) or (peg.4846)

3. 7,8-Diaminononanoate:carbon-dioxide cyclo-ligase, EC 6.3.3.3
   ATP + CO2 + 7-8-Diaminononanoate => ADP + Phosphate + 3 H+ + Dethiobiotin  (cytosol)
   Genes: peg.4845

4. Biotin:CoA ligase (AMP-forming), EC 6.2.1.11
   PPi + Biotinyl-5-AMP => ATP + H+ + BIOT  (cytosol)
   Genes: peg.4241

Genes: peg.4844, peg.4241, peg.4845, peg.4068, peg.4846

Subsystem: Biotin metabolism